One subsystem of filtered-Reactions.tbl (DriesClose/Validation-PaRMMoSaHN), a genome-scale metabolic model of an organism or community that the file does not name: 19 reactions and 1 gene.

1. Succinyl-CoA:acetyl-CoA C-acyltransferase, EC 2.3.1.9, 2.3.1.16
   CoA + 3-Oxoadipyl-CoA -> Acetyl-CoA + Succinyl-CoA  (cytosol)
   Genes: OCPOBL_18985
   KEGG R00829; MetaNetX MNXR94967

2. acetyl-CoA:propanoyl-CoA 2-C-acetyltransferase, EC 2.3.1.9, 2.3.1.16
   Acetyl-CoA + Propionyl-CoA <-> CoA + 2-Methylacetoacetyl-CoA  (cytosol)
   Genes: OCPOBL_18985
   KEGG R00927; MetaNetX MNXR95195

3. butanoyl-CoA:acetyl-CoA C-butanoyltransferase, EC 2.3.1.9, 2.3.1.16
   Acetyl-CoA + Butyryl-CoA <-> CoA + 3-Oxohexanoyl-CoA  (cytosol)
   Genes: OCPOBL_18985
   KEGG R01177; MetaNetX MNXR95196

4. Octanoyl-CoA:acetyl-CoA C-acyltransferase, EC 2.3.1.9, 2.3.1.16
   Acetyl-CoA + Octanoyl-CoA <-> CoA + 3-Oxodecanoyl-CoA  (cytosol)
   Genes: OCPOBL_18985
   KEGG R03778; MetaNetX MNXR95198

5. myristoyl-CoA:acetylCoA C-myristoyltransferase, EC 2.3.1.9, 2.3.1.16
   Acetyl-CoA + Myristoyl-CoA <-> CoA + 3-Oxopalmitoyl-CoA  (cytosol)
   Genes: OCPOBL_18985
   KEGG R03991; MetaNetX MNXR95203

6. Decanoyl-CoA:acetyl-CoA C-acyltransferase, EC 2.3.1.9, 2.3.1.16
   Acetyl-CoA + Decanoyl-CoA <-> CoA + 3-Oxododecanoyl-CoA  (cytosol)
   Genes: OCPOBL_18985
   KEGG R04742; MetaNetX MNXR95200

7. Hexanoyl-CoA:acetyl-CoA C-acyltransferase, EC 2.3.1.9, 2.3.1.16
   Acetyl-CoA + Hexanoyl-CoA <-> CoA + 3-Oxooctanoyl-CoA  (cytosol)
   Genes: OCPOBL_18985
   KEGG R04747; MetaNetX MNXR109092

8. rxn03796, EC 2.3.1.9, 2.3.1.16
   CoA + Benzoyl acetyl-CoA <-> H+ + Acetyl-CoA + Benzoyl-CoA  (cytosol)
   Genes: OCPOBL_18985
   KEGG R05506; MetaNetX MNXR109642

9. Acyl-CoA:acetyl-CoA C-acyltransferase, EC 2.3.1.9, 2.3.1.16
   Acetyl-CoA + Acyl-CoA <-> CoA + 3-Oxoacyl-CoA  (cytosol)
   Genes: OCPOBL_18985
   KEGG R00391; MetaNetX MNXR100928

10. Lauroyl-CoA:acetyl-CoA C-acyltransferase, EC 2.3.1.9, 2.3.1.16
   Acetyl-CoA + Lauroyl-CoA <-> CoA + 3-Oxotetradecanoyl-CoA  (cytosol)
   Genes: OCPOBL_18985
   KEGG R03858; MetaNetX MNXR95201

11. rxn07681, EC 2.3.1.9, 2.3.1.16
   Acetyl-CoA + OPC6-CoA <-> CoA + 3-Oxo-OPC8-CoA  (cytosol)
   Genes: OCPOBL_18985
   KEGG R07891; MetaNetX MNXR111474

12. rxn07685, EC 2.3.1.9, 2.3.1.16
   Acetyl-CoA + OPC4-CoA <-> CoA + 3-Oxo-OPC6-CoA  (cytosol)
   Genes: OCPOBL_18985
   KEGG R07895; MetaNetX MNXR111478

13. rxn07689, EC 2.3.1.9, 2.3.1.16
   Acetyl-CoA + (+)-7-Isojasmonic acid CoA <-> CoA + 3-Oxo-OPC4-CoA  (cytosol)
   Genes: OCPOBL_18985
   KEGG R07899; MetaNetX MNXR111482

14. rxn07727, EC 2.3.1.9, 2.3.1.16
   Acetyl-CoA + (4Z,7Z,10Z,13Z,16Z,19Z)-Docosahexaenoyl-CoA <-> CoA + (6Z,9Z,12Z,15Z,18Z,21Z)-3-Oxotetracosahexa-6,9,12,15,18,21-enoyl-CoA  (cytosol)
   Genes: OCPOBL_18985
   KEGG R07937; MetaNetX MNXR111520

15. rxn07743, EC 2.3.1.9, 2.3.1.16
   Acetyl-CoA + (4Z,7Z,10Z,13Z,16Z)-Docosapentaenoyl-CoA <-> CoA + (6Z,9Z,12Z,15Z,18Z)-3-Oxotetracosapenta-6,9,12,15,18-enoyl-CoA  (cytosol)
   Genes: OCPOBL_18985
   KEGG R07953; MetaNetX MNXR111536

16. 7-methyl-3-oxo-6-octenoyl-CoA:acetyl-CoA C-acyltransferase, EC 2.3.1.9, 2.3.1.16
   CoA + 7-Methyl-3-oxo-6-octenoyl-CoA <-> Acetyl-CoA + 5-Methylhex-4-enoyl-CoA  (cytosol)
   Genes: OCPOBL_18985
   KEGG R08091; MetaNetX MNXR111670

17. 3-methylcrotonyl-CoA:acetyl-CoA C-acyltransferase, EC 2.3.1.9, 2.3.1.16
   CoA + 5-Methyl-3-oxo-4-hexenoyl-CoA <-> H+ + Acetyl-CoA + Dimethylacryloyl-CoA  (cytosol)
   Genes: OCPOBL_18985
   KEGG R08095; MetaNetX MNXR111674

18. acetyl-CoA C-acyltransferase, putative / 3-ketoacyl-CoA thiolase, putative, EC 2.3.1.9, 2.3.1.16
   CoA + 3alpha,7alpha-Dihydroxy-5beta-24-oxocholestanoyl-CoA -> Propionyl-CoA + Chenodeoxyglycocholoyl-CoA  (cytosol)
   Genes: OCPOBL_18985

19. 3-ketoacyl-CoA thiolase, EC 2.3.1.9, 2.3.1.16
   CoA + 3-Oxostearoyl-CoA -> H+ + Acetyl-CoA + Palmitoyl-CoA  (cytosol)
   Genes: OCPOBL_18985

Subsystem: cholesterol degradation to androstenedione II (cholesterol dehydrogenase)